One subsystem of Lactobacillus paracasei subsp. paracasei Lpp37 (Tjmoutinho/Lactobacillus), a genome-scale metabolic model of Lacticaseibacillus paracasei subsp. paracasei Lpp37: 3 reactions and 4 genes.
The model file names no subsystems; reactions are grouped by the subsystem or pathway that their identifiers have in BiGG, VMH, KEGG or MetaCyc, so a group may be only a fragment of its pathway.

- ACTN ⇌ (S)-Acetoin in the cytosol. (R)-Acetoin racemase (EC 5.1.2.4), encoded by 1256210_._3_._peg_._110 or 1256210_._3_._peg_._1736.
- NADH + H+ + Butanal ⇌ NAD + n-Butanol in the cytosol. rxn02527 (EC 1.1.1.-), encoded by 1256210_._3_._peg_._3021.
- ATP + CoA + Acetoacetate → PPi + AMP + H+ + Acetoacetyl-CoA in the cytosol. Acetoacetate:CoA ligase (AMP-forming) (EC 6.2.1.16), encoded by 1256210_._3_._peg_._2513.

Subsystem: Butanoate metabolism